Transport, extracellular in Hydrogenovibrio halophilus DSM 12350
Subsystem of EMBL GEMs Hydrogenovibrio halophilus DSM 12350, a genome-scale metabolic model of Hydrogenovibrio halophilus DSM 12350. It holds 21 reactions and 11 genes.
The model file names no subsystems; reactions are grouped by the subsystem or pathway that their identifiers have in BiGG, VMH, KEGG or MetaCyc, so a group may be only a fragment of its pathway.

reaction | equation | compartment | EC | gene rule | PMID
ACALDt: Acetaldehyde reversible transport | Acetaldehyde [extracellular space] <-> Acetaldehyde [cytosol] | several | - | none (spontaneous) | -
ALAt2r: L alanine reversible transport via proton symport | L-Alanine [extracellular space] + H+ [extracellular space] <-> L-Alanine [cytosol] + H+ [cytosol] | several | - | WP_038070740.1 | -
ALAt4: Alanine-Sodium symporter | L-Alanine [extracellular space] + Sodium [extracellular space] -> L-Alanine [cytosol] + Sodium [cytosol] | several | - | WP_038070740.1 | -
ARGt2r: L arganine reversible transport via proton symport | L-Arginine [extracellular space] + H+ [extracellular space] -> L-Arginine [cytosol] + H+ [cytosol] | several | - | WP_024852212.1 | -
BZt: Benzoate transport (diffusion) | Benzoate [extracellular space] <-> Benzoate [cytosol] | several | - | none (spontaneous) | -
CHLt2: Choline transport via proton symport | Choline [extracellular space] + H+ [extracellular space] <-> Choline [cytosol] + H+ [cytosol] | several | - | WP_024851550.1 | -
CO2t: CO2 transporter via diffusion | CO2 [extracellular space] <-> CO2 [cytosol] | several | - | none (spontaneous) | -
GLYt2r: Glycine reversible transport via proton symport | Glycine [extracellular space] + H+ [extracellular space] <-> Glycine [cytosol] + H+ [cytosol] | several | - | WP_038070740.1 | -
H2Ot: H2O transport via diffusion | H2O [extracellular space] <-> H2O [cytosol] | several | - | none (spontaneous) | -
H2St | Hydrogen sulfide [extracellular space] <-> Hydrogen sulfide [cytosol] | several | - | none (spontaneous) | -
Kt2r: Potassium reversible transport  via proton symport | H+ [extracellular space] + Potassium [extracellular space] -> H+ [cytosol] + Potassium [cytosol] | several | - | WP_024850241.1 or WP_024850865.1 | -
NAt3_1: Sodium proton antiporter  HNA is 11 | Sodium [cytosol] + H+ [extracellular space] -> H+ [cytosol] + Sodium [extracellular space] | several | - | WP_024852234.1 | -
NH4t: Ammonia reversible transport | Ammonium [extracellular space] <-> Ammonium [cytosol] | several | - | WP_024851508.1 (can also be spontaneous) | -
NMNP: NMN permease | NMN [extracellular space] -> NMN [cytosol] | several | - | WP_084657373.1 | -
NOt: NO transport (diffusion) | Nitric oxide [extracellular space] <-> Nitric oxide [cytosol] | several | - | - | -
O2t: O2 transport  diffusion | O2 [extracellular space] <-> O2 [cytosol] | several | - | none (spontaneous) | -
PIt2r: Phosphate reversible transport via symport | H+ [extracellular space] + Phosphate [extracellular space] <-> H+ [cytosol] + Phosphate [cytosol] | several | - | WP_024850664.1 or WP_024851955.1 | -
PROt2r: L proline reversible transport via proton symport | H+ [extracellular space] + L-Proline [extracellular space] <-> H+ [cytosol] + L-Proline [cytosol] | several | - | WP_051453353.1 | -
PROt4: Na+/Proline-L symporter | Sodium [extracellular space] + L-Proline [extracellular space] -> Sodium [cytosol] + L-Proline [cytosol] | several | - | WP_051453353.1 | -
SPMDt3: Spermidine transport out via proton antiport | Spermidine [cytosol] + H+ [extracellular space] -> H+ [cytosol] + Spermidine [extracellular space] | several | - | - | -
XTSNt2: Xanthosine transport in via proton symport | H+ [extracellular space] + Xanthosine [extracellular space] <-> H+ [cytosol] + Xanthosine [cytosol] | several | - | - | -

Genes: WP_038070740.1, WP_024852212.1, WP_024851550.1, WP_024850241.1, WP_024850865.1, WP_024852234.1, WP_024851508.1, WP_084657373.1, WP_024850664.1, WP_024851955.1, WP_051453353.1